One subsystem of Path2Models BMID000000140249, a genome-scale metabolic model of Granulicella mallensis (strain ATCC BAA-1857 / DSM 23137 / MP5ACTX8): 14 reactions and 10 genes.
The model assigns no subsystems; reactions are grouped by the KEGG pathway of their KEGG reaction, so a group may be only a fragment of its pathway. Arrows are two-way because the pipeline did not curate directions.

- H(+) + UDP-N-acetylmuramoyl-L-alanyl-D-glutamyl-6-carboxy-L-lysyl-D-alanyl-D-alanine + ADP + phosphate ⇌ UDP-N-acetylmuramoyl-L-alanyl-D-gamma-glutamyl-meso-2,6-diaminoheptanedioate(4-) + ATP + D-alanyl-D-alanine in the intracellular. UDP-N-acetylmuramoyl-L-alanyl-D-glutamyl-meso-2,6-diaminoheptanedioate:D-alanyl-D-alanine ligase(ADP-forming) (EC 6.3.2.10, 6.3.2.15), encoded by AciX8_3883.
- H(+) + D-alanyl-D-alanine + ADP + phosphate ⇌ 2 D-alanine zwitterion + ATP in the intracellular. D-alanine:D-alanine ligase (ADP-forming) (EC 6.3.2.4), encoded by AciX8_0073.
- H(+) + ADP + UDP-N-acetyl-alpha-D-muramoyl-L-alanyl-gamma-D-glutamyl-L-lysyl-D-alanyl-D-alanine + phosphate ⇌ ATP + D-alanyl-D-alanine + UDP-N-acetylmuramoyl-L-alanyl-D-gamma-glutamyl-L-lysine(3-) in the intracellular. UDP-N-acetylmuramoyl-L-alanyl-D-glutamyl-L-lysine:alanyl-D-alanine ligase (ADP-forming) (EC 6.3.2.10), encoded by AciX8_3883.
- H(+) + UDP-N-acetylmuramoyl-L-alanyl-D-gamma-glutamyl-meso-2,6-diaminoheptanedioate(4-) + ADP + phosphate ⇌ ATP + meso-2,6-diaminopimelic acid dizwitterion + UDP-N-acetylmuramoyl-L-alanyl-D-glutamate(4-) in the intracellular. UDP-N-acetylmuramoyl-L-alanyl-D-glutamate:(L)-meso-2,6-diaminoheptanedioate gamma-ligase (ADP-forming) (EC 6.3.2.13), encoded by AciX8_3884.
- H(+) + ADP + phosphate + UDP-N-acetylmuramoyl-L-alanyl-D-glutamate(4-) ⇌ UDP-N-acetylmuramoyl-L-alaninate(3-) + ATP + D-glutamate in the intracellular. UDP-N-acetylmuramoyl-L-alanine:D-glutamate ligase(ADP-forming) (EC 6.3.2.9), encoded by AciX8_3881.
- H(+) + UDP-N-acetylmuramoyl-L-alaninate(3-) + ADP + phosphate ⇌ ATP + L-alanine zwitterion + UDP-N-acetyl-alpha-D-muramate in the intracellular. UDP-N-acetylmuramate:L-alanine ligase (ADP-forming) (EC 6.3.2.8), encoded by AciX8_3875.
- H(+) + NADH(2-) + UDP-N-acetyl-3-O-(1-carboxylatovinyl)-alpha-D-glucosamine ⇌ UDP-N-acetyl-alpha-D-muramate + NAD(+) in the intracellular. UDP-N-acetylmuramate:NADP+ oxidoreductase (EC 1.1.1.158), encoded by AciX8_2679.
- H(+) + UDP-N-acetyl-3-O-(1-carboxylatovinyl)-alpha-D-glucosamine + NADPH ⇌ NADP(+) + UDP-N-acetyl-alpha-D-muramate in the intracellular. UDP-N-acetylmuramate:NADP+ oxidoreductase (EC 1.1.1.158), encoded by AciX8_2679.
- H2O + Undecaprenyl diphosphate ⇌ H(+) + ditrans,octacis-undecaprenyl phosphate + phosphate in the intracellular. undecaprenyl-diphosphate phosphohydrolase (EC 3.6.1.27), encoded by AciX8_0839.
- undecaprenyldiphosphonato-N-acetylmuramoyl-L-alanyl-D-gamma-glutamyl-L-lysyl-D-alanyl-D-alanine + UMP(2-) ⇌ UDP-N-acetyl-alpha-D-muramoyl-L-alanyl-gamma-D-glutamyl-L-lysyl-D-alanyl-D-alanine + ditrans,octacis-undecaprenyl phosphate in the intracellular. UDPMurAc(oyl-L-Ala-D-gamma-Glu-L-Lys-D-Ala-D-Ala):undecaprenyl-phosphate phospho-N-acetylmuramoyl-pentapeptide-transferase (EC 2.7.8.13), encoded by AciX8_3882.
- UDP-N-acetylmuramoyl-L-alanyl-D-glutamyl-6-carboxy-L-lysyl-D-alanyl-D-alanine + ditrans,octacis-undecaprenyl phosphate ⇌ N-acetylmuramoyl-L-alanyl-D-glutamyl-meso-2,6-diaminopimelyl-D-alanyl-D-alanine-diphosphoundecaprenol + UMP(2-) in the intracellular. UDP-N-acetylmuramoyl-L-alanyl-gamma-D-glutamyl-meso-2,6-diaminopimeloyl-D-alanyl-D-alanine:undecaprenyl-phosphate phospho-N-acetylmuramoyl-pentapeptide-transferase (EC 2.7.8.13), encoded by AciX8_3882.
- H(+) + N-acetylmuramoyl-L-alanyl-D-glutamyl-meso-2,6-diaminopimelyl-D-alanyl-D-alanine-diphosphoundecaprenyl-N-acetylglucosamine + UDP ⇌ N-acetylmuramoyl-L-alanyl-D-glutamyl-meso-2,6-diaminopimelyl-D-alanyl-D-alanine-diphosphoundecaprenol + UDP-N-acetyl-alpha-D-glucosamine(2-) in the intracellular. UDP-N-acetyl-D-glucosamine:undecaprenyl-diphospho-N-acetylmuramoyl-L-alanyl-gamma-D-glutamyl-meso-2,6-diaminopimeloyl-D-alanyl-D-alanine 4-beta-N-acetylglucosaminlytransferase (EC 2.4.1.227), encoded by AciX8_3879.
- UDP-N-acetyl-alpha-D-glucosamine(2-) + phosphoenolpyruvate ⇌ UDP-N-acetyl-3-O-(1-carboxylatovinyl)-alpha-D-glucosamine + phosphate in the intracellular. Phosphoenolpyruvate:UDP-N-acetyl-D-glucosamine 1-carboxyvinyl-transferase (EC 2.5.1.7), encoded by AciX8_2151.
- H(+) + undecaprenyldiphosphonato-N-acetyl-(N-acetylglucosaminyl)muramoyl-L-alanyl-gamma-D-glutamyl-L-lysyl-D-alanyl-D-alanine + UDP ⇌ undecaprenyldiphosphonato-N-acetylmuramoyl-L-alanyl-D-gamma-glutamyl-L-lysyl-D-alanyl-D-alanine + UDP-N-acetyl-alpha-D-glucosamine(2-) in the intracellular. UDP-N-acetyl-D-glucosamine:N-acetyl-alpha-D-muramyl(oyl-L-Ala-gamma-D-Glu-L-Lys-D-Ala-D-Ala)-diphosphoundecaprenol 4-beta-N-acetylglucosaminlytransferase (EC 2.4.1.227), encoded by AciX8_3879.

Subsystem: Peptidoglycan biosynthesis